MEint2297 (joshamilton/Hamilton_acI_2017): D-Glutamine and D-glutamate metabolism
Organism: an organism or community that the file does not name
3 reactions and 5 genes.
The model file names no subsystems; reactions are grouped by the subsystem or pathway that their identifiers have in BiGG, VMH, KEGG or MetaCyc, so a group may be only a fragment of its pathway.

1. L-Glutamate racemase, EC 5.1.1.3
   L-Glutamate <-> D-Glutamate  (cytosol)
   Genes: MEint2297_CDS_1691

2. UDP-N-acetylmuramoyl-L-alanine:D-glutamate ligase(ADP-forming), EC 6.3.2.9
   D-Glutamate + UDP-N-acetylmuramoyl-L-alanine -> UDP-N-acetylmuramoyl-L-alanyl-D-glutamate  (cytosol)
   Genes: MEint2297_CDS_2652 or MEint2297_CDS_457

3. UDP-N-acetylmuramate:L-alanine ligase (ADP-forming), EC 6.3.2.8
   L-Alanine + UDP-MurNAc -> UDP-N-acetylmuramoyl-L-alanine  (cytosol)
   Genes: MEint2297_CDS_2649 or MEint2297_CDS_1827